Reactions with no subsystem in Escherichia coli BL21 (genome 511693.15) (part 1 of 4)
Subsystem of BiGGr 511693_15, a genome-scale metabolic model of Escherichia coli BL21 (genome 511693.15). It holds 580 reactions and 251 genes.

reaction | equation | compartment | EC | gene rule | PMID
__Ecoli_panGEMs__GLCS1: Glycogen synthase (ADPGlc) | ADP alpha-D-glucoside(2-) -> ADP(3-) + Glycogen + hydron | cytosol | - | HBIDNICO_03277 | -
__Ecoli_panGEMs__GLCP: Glycogen phosphorylase | Glycogen + phosphate -> D-glucopyranose 1-phosphate(2-) | cytosol | - | HBIDNICO_03276 or HBIDNICO_03264 | -
__Ecoli_panGEMs__MLTP3: Maltodextrin phosphorylase (maltoheptaose) | Maltoheptaose + phosphate <-> D-glucopyranose 1-phosphate(2-) + Maltohexaose | cytosol | - | HBIDNICO_03264 | -
__Ecoli_panGEMs__MLTP2: Maltodextrin phosphorylase (maltohexaose) | Maltohexaose + phosphate <-> D-glucopyranose 1-phosphate(2-) + Maltopentaose | cytosol | - | HBIDNICO_03264 | -
__Ecoli_panGEMs__MLTG3: Maltodextrin glucosidase (maltopentaose) | H2O + Maltopentaose -> D-glucopyranose + Maltotetraose | cytosol | - | HBIDNICO_00359 | -
__Ecoli_panGEMs__MLTG2: Maltodextrin glucosidase (maltotetraose) | H2O + Maltotetraose -> D-glucopyranose + Maltotriose | cytosol | - | HBIDNICO_00359 | -
__Ecoli_panGEMs__MLTG1: Maltodextrin glucosidase (maltotriose) | H2O + Maltotriose -> D-glucopyranose + maltose | cytosol | - | HBIDNICO_00359 | -
__Ecoli_panGEMs__AMALT3: Amylomaltase (maltopentaose) | maltose + Maltopentaose -> D-glucopyranose + Maltohexaose | cytosol | - | HBIDNICO_03263 | -
__Ecoli_panGEMs__MLTG4: Maltodextrin glucosidase (maltohexaose) | H2O + Maltohexaose -> D-glucopyranose + Maltopentaose | cytosol | - | HBIDNICO_00359 | -
__Ecoli_panGEMs__MLTP1: Maltodextrin phosphorylase (maltopentaose) | Maltopentaose + phosphate <-> D-glucopyranose 1-phosphate(2-) + Maltotetraose | cytosol | - | HBIDNICO_03264 | -
__Ecoli_panGEMs__AMALT2: Amylomaltase (maltotetraose) | maltose + Maltotetraose -> D-glucopyranose + Maltopentaose | cytosol | - | HBIDNICO_03263 | -
__Ecoli_panGEMs__AMALT4: Amylomaltase (maltohexaose) | maltose + Maltohexaose -> D-glucopyranose + Maltoheptaose | cytosol | - | HBIDNICO_03263 | -
__Ecoli_panGEMs__MLTG5: Maltodextrin glucosidase (maltoheptaose) | H2O + Maltoheptaose -> D-glucopyranose + Maltohexaose | cytosol | - | HBIDNICO_00359 | -
__Ecoli_panGEMs__AMALT1: Amylomaltase (maltotriose) | maltose + Maltotriose -> D-glucopyranose + Maltotetraose | cytosol | - | HBIDNICO_03263 | -
__Ecoli_panGEMs__GLBRAN2: 1,4-alpha-glucan branching enzyme (glycogen -> bglycogen) | Glycogen -> Branching glycogen | cytosol | - | HBIDNICO_03280 | -
__Ecoli_panGEMs__GLCP2: Glycogen phosphorylase | Branching glycogen + phosphate -> D-glucopyranose 1-phosphate(2-) | cytosol | - | HBIDNICO_03264 or HBIDNICO_03276 | -
__Ecoli_panGEMs__GLBRAN2:2: 1,4-alpha-glucan branching enzyme (glycogen -> bglycogen) | Branching glycogen -> Glycogen | cytosol | - | HBIDNICO_03279 | -
__Ecoli_panGEMs__BIOMASS_Ec_iML1515_WT_75p37M: Biomass reaction | 0.000223 (6R)-10-formyltetrahydrofolate(2-) [cytosol] + 0.000223 2-demethylmenaquinol-8 [cytosol] + 2.5e-05 di-mu-sulfido-diiron(2+) [cytosol] + 0.000248 tetra-mu3-sulfido-tetrairon(2+) [cytosol] + 0.000223 5-Methyltetrahydrofolate [cytosol] + 0.000279 acetyl-CoA(4-) [cytosol] + 0.000223 cobamamide [cytosol] + 0.499149 L-alanine [cytosol] + 0.000223 (S)-S-adenosyl-L-methionine [cytosol] + 0.28742 L-argininium(1+) [cytosol] + 0.234232 L-asparagine [cytosol] + 0.234232 L-aspartate(1-) [cytosol] + 75.5522 ATP(4-) [cytosol] + 2e-06 biotinate [cytosol] + 0.004952 calcium(2+) [cytosol] + 0.000223 chorismate(2-) [cytosol] + 0.004952 chloride [cytosol] + 0.002944 Cardiolipin (tetrahexadecanoyl, n-C16:0) [periplasm] + 0.00229 Cardiolipin (tetrahexadec-9-enoyl, n-C16:1) [periplasm] + 0.00118 Cardiolipin (tetraoctadec-11-enoyl, n-C18:1) [periplasm] + 0.000168 coenzyme A(4-) [cytosol] + 2.4e-05 cobalt(2+) [cytosol] + 0.008151 Core oligosaccharide lipid A [extracellular space] + 0.129799 CTP(4-) [cytosol] + 0.000674 copper(2+) [cytosol] + 0.088988 L-cysteine zwitterion [cytosol] + 0.024805 dATP(4-) [cytosol] + 0.025612 dCTP(4-) [cytosol] + 0.025612 dGTP(4-) [cytosol] + 0.024805 dTTP(4-) [cytosol] + 0.000223 enterobactin [cytosol] + 0.000223 FAD [cytosol] + 0.006388 iron(2+) [cytosol] + 0.007428 iron(3+) [cytosol] + 0.255712 L-glutamine [cytosol] + 0.255712 L-glutamate(1-) [cytosol] + 0.595297 glycine [cytosol] + 0.154187 Glycogen [cytosol] + 0.000223 glutathionate(1-) [cytosol] + 0.209121 GTP(4-) [cytosol] + 70.0288 H2O [cytosol] + 0.000223 ferroheme o(2-) [cytosol] + 0.092056 L-histidine zwitterion [cytosol] + 0.282306 L-isoleucine zwitterion [cytosol] + 0.18569 potassium(1+) [cytosol] + 0.437778 L-leucine zwitterion [cytosol] + 3e-06 Lipoate (protein bound) [cytosol] + 0.333448 L-lysinium(1+) [cytosol] + 3.1e-05 malonyl-CoA(5-) [cytosol] + 0.149336 L-methionine [cytosol] + 0.008253 magnesium(2+) [cytosol] + 0.000223 (6R)-5,10-methylenetetrahydrofolate(2-) [cytosol] + 0.000658 manganese(2+) [cytosol] + 7e-06 molybdate [cytosol] + 7e-06 Molybdopterin cytosine dinucleotide [cytosol] + 7e-06 Molybdopterin guanine dinucleotide [cytosol] + 0.000223 menaquinol-8 [cytosol] + 0.001345 Two linked disacharide tripeptide murein units (uncrosslinked, middle of chain) [periplasm] + 0.000605 Two disacharide linked murein units, tripeptide crosslinked tetrapeptide (A2pm->D-ala) (middle of chain) [periplasm] + 0.005381 Two linked disacharide tetrapeptide murein units (uncrosslinked, middle of chain) [periplasm] + 0.005448 Two disacharide linked murein units, tetrapeptide corsslinked tetrapeptide (A2pm->D-ala) (middle of chain) [periplasm] + 0.000673 Three disacharide linked murein units (tetrapeptide crosslinked tetrapeptide (A2pm->D-ala) & tetrapeptide corsslinked tetrapeptide (A2pm->D-ala)) (middle of chain) [periplasm] + 0.001787 NAD(1-) [cytosol] + 4.5e-05 NADH(2-) [cytosol] + 0.000112 NADP(3-) [cytosol] + 0.000335 NADPH(4-) [cytosol] + 0.012379 ammonium [cytosol] + 0.000307 nickel(2+) [cytosol] + 0.044164 1,2-dihexadecanoyl-sn-glycero-3-phosphoethanolamine zwitterion [periplasm] + 0.03435 Phosphatidylethanolamine (dihexadec-9enoyl, n-C16:1) [periplasm] + 0.017704 Phosphatidylethanolamine (dioctadec-11-enoyl, n-C18:1) [periplasm] + 0.010599 Phosphatidylglycerol (dihexadecanoyl, n-C16:0) [periplasm] + 0.008244 Phosphatidylglycerol (dihexadec-9-enoyl, n-C16:1) [periplasm] + 0.004249 Phosphatidylglycerol (dioctadec-11-enoyl, n-C18:1) [periplasm] + 0.180021 L-phenylalanine zwitterion [cytosol] + 0.000223 ferroheme b(2-) [cytosol] + 0.214798 L-proline [cytosol] + 0.03327 1,4-butanediammonium [cytosol] + 0.000223 pyridoxal 5'-phosphate(2-) [cytosol] + 0.000223 ubiquinol-8 [cytosol] + 0.000223 riboflavin [cytosol] + 0.209684 L-serine [cytosol] + 0.000223 siroheme(8-) [cytosol] + 0.004126 sulfate [cytosol] + 0.006744 spermidine(3+) [cytosol] + 9.8e-05 succinyl-CoA(5-) [cytosol] + 0.000223 (6S)-5,6,7,8-tetrahydrofolate(2-) [cytosol] + 0.000223 thiamine(1+) diphosphate(3-) [cytosol] + 0.246506 L-threonine zwitterion [cytosol] + 0.055234 L-tryptophan zwitterion [cytosol] + 0.133993 L-tyrosine [cytosol] + 5.5e-05 ditrans,polycis-undecaprenyl diphosphate(3-) [cytosol] + 0.140101 UTP(4-) [cytosol] + 0.411184 L-valine zwitterion [cytosol] + 0.000324 zinc(2+) [cytosol] -> 75.3772 ADP(3-) [cytosol] + 75.3772 hydron [cytosol] + 75.3732 phosphate [cytosol] + 0.749831 diphosphate(3-) [cytosol] | several | - | - | -
__Ecoli_panGEMs__RNDR1: Ribonucleoside-diphosphate reductase (ADP) | ADP(3-) + Reduced thioredoxin -> dADP(3-) + H2O + Oxidized thioredoxin | cytosol | - | (HBIDNICO_02452 and HBIDNICO_02124 and HBIDNICO_02125) or (HBIDNICO_03659 and HBIDNICO_02124 and HBIDNICO_02125) | -
__Ecoli_panGEMs__TRDR: Thioredoxin reductase (NADPH) | hydron + NADPH(4-) + Oxidized thioredoxin -> NADP(3-) + Reduced thioredoxin | cytosol | - | (HBIDNICO_00880 and HBIDNICO_03659) or (HBIDNICO_02452 and HBIDNICO_00880) | -
__Ecoli_panGEMs__RNDR3: Ribonucleoside-diphosphate reductase (CDP) | CDP(3-) + Reduced thioredoxin -> dCDP(3-) + H2O + Oxidized thioredoxin | cytosol | - | (HBIDNICO_03659 and HBIDNICO_02124 and HBIDNICO_02125) or (HBIDNICO_02452 and HBIDNICO_02124 and HBIDNICO_02125) | -
__Ecoli_panGEMs__RNDR4: Ribonucleoside-diphosphate reductase (UDP) | Reduced thioredoxin + UDP(3-) -> dUDP(3-) + H2O + Oxidized thioredoxin | cytosol | - | (HBIDNICO_03659 and HBIDNICO_02124 and HBIDNICO_02125) or (HBIDNICO_02124 and HBIDNICO_02125 and HBIDNICO_02452) | -
__Ecoli_panGEMs__PAPSR: Phosphoadenylyl-sulfate reductase (thioredoxin) | 3'-phosphonato-5'-adenylyl sulfate(4-) + Reduced thioredoxin -> 2 hydron + adenosine 3',5'-bismonophosphate(4-) + sulfite + Oxidized thioredoxin | cytosol | - | (HBIDNICO_02452 and HBIDNICO_02595) or (HBIDNICO_03659 and HBIDNICO_02595) | -
__Ecoli_panGEMs__FMNAT: FMN adenylyltransferase | ATP(4-) + FMN + hydron -> FAD + diphosphate(3-) | cytosol | - | HBIDNICO_00026 | -
__Ecoli_panGEMs__GLUTRR: Glutamyl-tRNA reductase | L-Glutamyl-tRNA(Glu) + hydron + NADPH(4-) -> (S)-4-amino-5-oxopentanoic acid + NADP(3-) + TRNA (Glu) | cytosol | - | HBIDNICO_01175 | -
__Ecoli_panGEMs__GLUTRS: Glutamyl-tRNA synthetase | ATP(4-) + L-glutamate(1-) + TRNA (Glu) -> adenosine 5'-monophosphate(2-) + L-Glutamyl-tRNA(Glu) + diphosphate(3-) | cytosol | - | HBIDNICO_02274 | -
GLUDy_1: glutamate dehydrogenase (NADP) | L-glutamate(1-) + H2O + NADP(3-) <-> 2-oxoglutarate(2-) + hydron + NADPH(4-) + ammonium | cytosol | - | HBIDNICO_01710 or (HBIDNICO_03063 and HBIDNICO_03062) | -
__Ecoli_panGEMs__KAS14: Beta-ketoacyl-ACP synthase | Acetyl-ACP + hydron + Malonyl-[acyl-carrier protein] -> Acyl carrier protein + Acetoacetyl-ACP + CO2 | cytosol | - | HBIDNICO_02212 or HBIDNICO_01080 | -
__Ecoli_panGEMs__AACPS1: Acyl-[acyl-carrier-protein] synthetase (n-C14:0) | Acyl carrier protein + ATP(4-) + tetradecanoate -> adenosine 5'-monophosphate(2-) + Myristoyl-ACP (n-C14:0ACP) + diphosphate(3-) | cytosol | - | HBIDNICO_01079 and HBIDNICO_02677 | -
__Ecoli_panGEMs__EDTXS2: Endotoxin Synthesis (myristoyl transferase) | KDO(2)-lipid IV(A) with laurate + Myristoyl-ACP (n-C14:0ACP) -> Acyl carrier protein + (Kdo)2-lipid A(6-) (E. coli) | cytosol | - | HBIDNICO_01808 | -
__Ecoli_panGEMs__MCOATA: Malonyl-CoA-ACP transacylase | Acyl carrier protein + malonyl-CoA(5-) <-> coenzyme A(4-) + Malonyl-[acyl-carrier protein] | cytosol | - | HBIDNICO_01079 and HBIDNICO_01077 | -
__Ecoli_panGEMs__MACPD: Malonyl-ACP decarboxylase | hydron + Malonyl-[acyl-carrier protein] -> Acetyl-ACP + CO2 | cytosol | - | HBIDNICO_02212 | -
__Ecoli_panGEMs__ACOATA: Acetyl-CoA ACP transacylase | Acyl carrier protein + acetyl-CoA(4-) <-> Acetyl-ACP + coenzyme A(4-) | cytosol | - | HBIDNICO_01079 and HBIDNICO_01076 | -
__Ecoli_panGEMs__ACPS1: Acyl-carrier protein synthase | Apoprotein + coenzyme A(4-) -> Acyl carrier protein + hydron + adenosine 3',5'-bismonophosphate(4-) | cytosol | - | HBIDNICO_02433 or HBIDNICO_03321 | -
__Ecoli_panGEMs__AACPS2: Acyl-[acyl-carrier-protein] synthetase  (n-C14:1) | Acyl carrier protein + ATP(4-) + myristoleate -> adenosine 5'-monophosphate(2-) + diphosphate(3-) + Cis-tetradec-7-enoyl-[acyl-carrier protein] (n-C14:1) | cytosol | - | HBIDNICO_01079 and HBIDNICO_02677 | -
__Ecoli_panGEMs__3OAS161: 3-oxoacyl-[acyl-carrier-protein] synthase (n-C16:1) | hydron + Malonyl-[acyl-carrier protein] + Cis-tetradec-7-enoyl-[acyl-carrier protein] (n-C14:1) -> 3-oxo-cis-palm-9-eoyl-[acyl-carrier protein] + Acyl carrier protein + CO2 | cytosol | - | HBIDNICO_02212 | -
__Ecoli_panGEMs__3OAR161: 3-oxoacyl-[acyl-carrier-protein] reductase (n-C16:1) | 3-oxo-cis-palm-9-eoyl-[acyl-carrier protein] + hydron + NADPH(4-) -> (R)-3-hydroxy-cis-palm-9-eoyl-[acyl-carrier protein] + NADP(3-) | cytosol | - | HBIDNICO_01078 | -
__Ecoli_panGEMs__3HAD161: 3-hydroxyacyl-[acyl-carrier-protein] dehydratase (n-C16:1) | (R)-3-hydroxy-cis-palm-9-eoyl-[acyl-carrier protein] -> H2O + Trans-3-cis-9-palmitoleoyl-[acyl-carrier protein] | cytosol | - | HBIDNICO_00946 or HBIDNICO_00177 | -
__Ecoli_panGEMs__EAR161x: Enoyl-[acyl-carrier-protein] reductase (NADH) (n-C16:1) | hydron + NADH(2-) + Trans-3-cis-9-palmitoleoyl-[acyl-carrier protein] -> Cis-hexadec-9-enoyl-[acyl-carrier protein] (n-C16:1) + NAD(1-) | cytosol | - | HBIDNICO_01261 | -
__Ecoli_panGEMs__EDTXS3: Endotoxin Synthesis (palmitoleoyl ACP) | Cis-hexadec-9-enoyl-[acyl-carrier protein] (n-C16:1) + (KDO)2-lipid IVA(6-) -> Acyl carrier protein + KDO(2)-lipid IV(A) with palmitoleoyl | cytosol | - | HBIDNICO_02254 | -
__Ecoli_panGEMs__AACPS3: Acyl-[acyl-carrier-protein] synthetase  (n-C16:0) | Acyl carrier protein + ATP(4-) + hexadecanoate -> adenosine 5'-monophosphate(2-) + Palmitoyl-ACP (n-C16:0ACP) + diphosphate(3-) | cytosol | - | HBIDNICO_01079 and HBIDNICO_02677 | -
__Ecoli_panGEMs__G3PAT160: Glycerol-3-phosphate acyltransferase (C16:0) | sn-glycerol 3-phosphate(2-) + Palmitoyl-ACP (n-C16:0ACP) -> 1-palmitoyl-sn-glycerol 3-phosphate(2-) + Acyl carrier protein | cytosol | - | HBIDNICO_01079 and HBIDNICO_03943 | -
__Ecoli_panGEMs__AGPAT160: 1-hexadecanoyl-sn-glycerol 3-phosphate O-acyltransferase (n-C16:0) | 1-palmitoyl-sn-glycerol 3-phosphate(2-) + Palmitoyl-ACP (n-C16:0ACP) -> Acyl carrier protein + 1,2-dihexadecanoyl-sn-glycerol-3-phosphate(2-) | cytosol | - | HBIDNICO_02874 | -
__Ecoli_panGEMs__AACPS4: Acyl-[acyl-carrier-protein] synthetase  (n-C16:1) | Acyl carrier protein + ATP(4-) + palmitoleate -> adenosine 5'-monophosphate(2-) + Cis-hexadec-9-enoyl-[acyl-carrier protein] (n-C16:1) + diphosphate(3-) | cytosol | - | HBIDNICO_02677 and HBIDNICO_01079 | -
__Ecoli_panGEMs__3OAS181: 3-oxoacyl-[acyl-carrier-protein] synthase (n-C18:1) | hydron + Cis-hexadec-9-enoyl-[acyl-carrier protein] (n-C16:1) + Malonyl-[acyl-carrier protein] -> 3-oxo-cis-vacc-11-enoyl-[acyl-carrier protein] + Acyl carrier protein + CO2 | cytosol | - | HBIDNICO_01080 | -
__Ecoli_panGEMs__3OAR181: 3-oxoacyl-[acyl-carrier-protein] reductase (n-C18:1) | 3-oxo-cis-vacc-11-enoyl-[acyl-carrier protein] + hydron + NADPH(4-) -> (R)-3-hydroxy-cis-vacc-11-enoyl-[acyl-carrier protein] + NADP(3-) | cytosol | - | HBIDNICO_01078 | -
__Ecoli_panGEMs__3HAD181: 3-hydroxyacyl-[acyl-carrier-protein] dehydratase (n-C18:1) | (R)-3-hydroxy-cis-vacc-11-enoyl-[acyl-carrier protein] -> H2O + Trans-3-cis-11-vacceoyl-[acyl-carrier protein] | cytosol | - | HBIDNICO_00946 or HBIDNICO_00177 | -
__Ecoli_panGEMs__EAR181x: Enoyl-[acyl-carrier-protein] reductase (NADH) (n-C18:1) | hydron + NADH(2-) + Trans-3-cis-11-vacceoyl-[acyl-carrier protein] -> NAD(1-) + Cis-octadec-11-enoyl-[acyl-carrier protein] (n-C18:1) | cytosol | - | HBIDNICO_01261 | -
__Ecoli_panGEMs__G3PAT181: Glycerol-3-phosphate acyltransferase (C18:1) | sn-glycerol 3-phosphate(2-) + Cis-octadec-11-enoyl-[acyl-carrier protein] (n-C18:1) -> 1-octadec-11-enoyl-sn-glycerol 3-phosphate + Acyl carrier protein | cytosol | - | HBIDNICO_01079 and HBIDNICO_03943 | -
__Ecoli_panGEMs__AGPAT181: 1-octadec-7-enoyl-sn-glycerol 3-phosphate O-acyltransferase (n-C18:1) | 1-octadec-11-enoyl-sn-glycerol 3-phosphate + Cis-octadec-11-enoyl-[acyl-carrier protein] (n-C18:1) -> Acyl carrier protein + 1,2-dioctadec-11-enoyl-sn-glycerol 3-phosphate | cytosol | - | HBIDNICO_02874 | -
__Ecoli_panGEMs__UAGAAT: UDP-N-acetylglucosamine acyltransferase | (R)-3-Hydroxytetradecanoyl-[acyl-carrier protein] + UDP-N-acetyl-alpha-D-glucosamine(2-) <-> Acyl carrier protein + UDP-3-O-[(3R)-3-hydroxytetradecanoyl]-N-acetylglucosamine(2-) | cytosol | - | HBIDNICO_01079 and HBIDNICO_00178 | -
__Ecoli_panGEMs__AACPS5: Acyl-[acyl-carrier-protein] synthetase  (n-C18:1) | Acyl carrier protein + ATP(4-) + oleate -> adenosine 5'-monophosphate(2-) + Cis-octadec-11-enoyl-[acyl-carrier protein] (n-C18:1) + diphosphate(3-) | cytosol | - | HBIDNICO_01079 and HBIDNICO_02677 | -
__Ecoli_panGEMs__ACPPAT181: Acyl-(acyl carrier protein):phosphate acyltransferase (C18:1) | hydron + Cis-octadec-11-enoyl-[acyl-carrier protein] (n-C18:1) + phosphate -> Acyl carrier protein + Octadecanoyl-phosphate (n-C18:1) | cytosol | - | HBIDNICO_01079 and HBIDNICO_01075 | -
__Ecoli_panGEMs__AACPS8: Acyl-[acyl-carrier-protein] synthetase  (n-C10:0) | Acyl carrier protein + ATP(4-) + decanoate -> adenosine 5'-monophosphate(2-) + Decanoyl-ACP (n-C10:0ACP) + diphosphate(3-) | cytosol | - | HBIDNICO_01079 and HBIDNICO_02677 | -
__Ecoli_panGEMs__3OAS120: 3-oxoacyl-[acyl-carrier-protein] synthase (n-C12:0) | Decanoyl-ACP (n-C10:0ACP) + hydron + Malonyl-[acyl-carrier protein] -> 3-Oxododecanoyl-[acyl-carrier protein] + Acyl carrier protein + CO2 | cytosol | - | HBIDNICO_01080 or HBIDNICO_02212 | -
__Ecoli_panGEMs__3OAR120: 3-oxoacyl-[acyl-carrier-protein] reductase (n-C12:0) | 3-Oxododecanoyl-[acyl-carrier protein] + hydron + NADPH(4-) <-> (R)-3-Hydroxydodecanoyl-[acyl-carrier protein] + NADP(3-) | cytosol | - | HBIDNICO_01078 | -
__Ecoli_panGEMs__3HAD120: 3-hydroxyacyl-[acyl-carrier-protein] dehydratase (n-C12:0) | (R)-3-Hydroxydodecanoyl-[acyl-carrier protein] -> H2O + Trans-Dodec-2-enoyl-[acyl-carrier protein] | cytosol | - | HBIDNICO_00177 or HBIDNICO_00946 | -
__Ecoli_panGEMs__EAR120y: Enoyl-[acyl-carrier-protein] reductase (NADPH) (n-C12:0) | hydron + NADPH(4-) + Trans-Dodec-2-enoyl-[acyl-carrier protein] -> Dodecanoyl-ACP (n-C12:0ACP) + NADP(3-) | cytosol | - | HBIDNICO_01261 | -
__Ecoli_panGEMs__EDTXS1: Endotoxin Synthesis (lauroyl transferase) | Dodecanoyl-ACP (n-C12:0ACP) + (KDO)2-lipid IVA(6-) -> Acyl carrier protein + KDO(2)-lipid IV(A) with laurate | cytosol | - | HBIDNICO_01040 | -
__Ecoli_panGEMs__AACPS9: Acyl-[acyl-carrier-protein] synthetase  (n-C8:0) | Acyl carrier protein + ATP(4-) + octanoate -> adenosine 5'-monophosphate(2-) + Octanoyl-ACP (n-C8:0ACP) + diphosphate(3-) | cytosol | - | HBIDNICO_01079 and HBIDNICO_02677 | -
__Ecoli_panGEMs__3OAS100: 3-oxoacyl-[acyl-carrier-protein] synthase (n-C10:0) | hydron + Malonyl-[acyl-carrier protein] + Octanoyl-ACP (n-C8:0ACP) -> 3-Oxodecanoyl-[acyl-carrier protein] + Acyl carrier protein + CO2 | cytosol | - | HBIDNICO_02212 or HBIDNICO_01080 | -
__Ecoli_panGEMs__3OAR100: 3-oxoacyl-[acyl-carrier-protein] reductase (n-C10:0) | 3-Oxodecanoyl-[acyl-carrier protein] + hydron + NADPH(4-) <-> (R)-3-Hydroxydecanoyl-[acyl-carrier protein] + NADP(3-) | cytosol | - | HBIDNICO_01078 | -
__Ecoli_panGEMs__3HAD100: 3-hydroxyacyl-[acyl-carrier-protein] dehydratase (n-C10:0) | (R)-3-Hydroxydecanoyl-[acyl-carrier protein] -> H2O + Trans-Dec-2-enoyl-[acyl-carrier protein] | cytosol | - | HBIDNICO_00946 or HBIDNICO_00177 | -
__Ecoli_panGEMs__T2DECAI: Trans-2-decenoyl-ACP isomerase | Trans-Dec-2-enoyl-[acyl-carrier protein] <-> Cis-dec-3-enoyl-[acyl-carrier protein] (n-C10:1) | cytosol | - | HBIDNICO_00946 | -
__Ecoli_panGEMs__3OAS121: 3-oxoacyl-[acyl-carrier-protein] synthase (n-C12:1) | Cis-dec-3-enoyl-[acyl-carrier protein] (n-C10:1) + hydron + Malonyl-[acyl-carrier protein] -> 3-oxo-cis-dodec-5-enoyl-[acyl-carrier protein] + Acyl carrier protein + CO2 | cytosol | - | HBIDNICO_02212 | -
__Ecoli_panGEMs__3OAR121: 3-oxoacyl-[acyl-carrier-protein] reductase (n-C12:1) | 3-oxo-cis-dodec-5-enoyl-[acyl-carrier protein] + hydron + NADPH(4-) -> (R)-3-hydroxy-cis-dodec-5-enoyl-[acyl-carrier protein] + NADP(3-) | cytosol | - | HBIDNICO_01078 | -
__Ecoli_panGEMs__3HAD121: 3-hydroxyacyl-[acyl-carrier-protein] dehydratase (n-C12:1) | (R)-3-hydroxy-cis-dodec-5-enoyl-[acyl-carrier protein] -> H2O + Trans-3-cis-5-dodecenoyl-[acyl-carrier protein] | cytosol | - | HBIDNICO_00946 or HBIDNICO_00177 | -
__Ecoli_panGEMs__EAR121y: Enoyl-[acyl-carrier-protein] reductase (NADPH) (n-C12:1) | hydron + NADPH(4-) + Trans-3-cis-5-dodecenoyl-[acyl-carrier protein] -> Cis-dodec-5-enoyl-[acyl-carrier protein] (n-C12:1) + NADP(3-) | cytosol | - | HBIDNICO_01261 | -
__Ecoli_panGEMs__3OAS141: 3-oxoacyl-[acyl-carrier-protein] synthase (n-C14:1) | Cis-dodec-5-enoyl-[acyl-carrier protein] (n-C12:1) + hydron + Malonyl-[acyl-carrier protein] -> 3-oxo-cis-myristol-7-eoyl-[acyl-carrier protein] + Acyl carrier protein + CO2 | cytosol | - | HBIDNICO_02212 | -
__Ecoli_panGEMs__3OAR141: 3-oxoacyl-[acyl-carrier-protein] reductase (n-C14:1) | 3-oxo-cis-myristol-7-eoyl-[acyl-carrier protein] + hydron + NADPH(4-) -> (R)-3-hydroxy-cis-myristol-7-eoyl-[acyl-carrier protein] + NADP(3-) | cytosol | - | HBIDNICO_01078 | -
__Ecoli_panGEMs__3HAD141: 3-hydroxyacyl-[acyl-carrier-protein] dehydratase (n-C14:1) | (R)-3-hydroxy-cis-myristol-7-eoyl-[acyl-carrier protein] -> H2O + Trans-3-cis-7-myristoleoyl-[acyl-carrier protein] | cytosol | - | HBIDNICO_00946 or HBIDNICO_00177 | -
__Ecoli_panGEMs__EAR141y: Enoyl-[acyl-carrier-protein] reductase (NADPH) (n-C14:1) | hydron + NADPH(4-) + Trans-3-cis-7-myristoleoyl-[acyl-carrier protein] -> NADP(3-) + Cis-tetradec-7-enoyl-[acyl-carrier protein] (n-C14:1) | cytosol | - | HBIDNICO_01261 | -
__Ecoli_panGEMs__G3PAT141: Glycerol-3-phosphate acyltransferase (C14:1) | sn-glycerol 3-phosphate(2-) + Cis-tetradec-7-enoyl-[acyl-carrier protein] (n-C14:1) -> 1-tetradec-7-enoyl-sn-glycerol 3-phosphate + Acyl carrier protein | cytosol | - | HBIDNICO_01079 and HBIDNICO_03943 | -
__Ecoli_panGEMs__AGPAT141: 1-tetradec-7-enoyl-sn-glycerol 3-phosphate O-acyltransferase (n-C14:1) | 1-tetradec-7-enoyl-sn-glycerol 3-phosphate + Cis-tetradec-7-enoyl-[acyl-carrier protein] (n-C14:1) -> Acyl carrier protein + 1,2-ditetradec-7-enoyl-sn-glycerol 3-phosphate | cytosol | - | HBIDNICO_02874 | -
__Ecoli_panGEMs__AACPS6: Acyl-[acyl-carrier-protein] synthetase  (n-C18:0) | Acyl carrier protein + ATP(4-) + octadecanoate -> adenosine 5'-monophosphate(2-) + Octadecanoyl-ACP (n-C18:0ACP) + diphosphate(3-) | cytosol | - | HBIDNICO_01079 and HBIDNICO_02677 | -
__Ecoli_panGEMs__G3PAT180: Glycerol-3-phosphate acyltransferase (C18:0) | sn-glycerol 3-phosphate(2-) + Octadecanoyl-ACP (n-C18:0ACP) -> 1-stearoyl-sn-glycero-3-phosphate(2-) + Acyl carrier protein | cytosol | - | HBIDNICO_01079 and HBIDNICO_03943 | -
__Ecoli_panGEMs__AGPAT180: 1-octadecanoyl-sn-glycerol 3-phosphate O-acyltransferase (n-C18:0) | 1-stearoyl-sn-glycero-3-phosphate(2-) + Octadecanoyl-ACP (n-C18:0ACP) -> Acyl carrier protein + 1,2-dioctadecanoyl-sn-glycerol 3-phosphate | cytosol | - | HBIDNICO_02874 | -
__Ecoli_panGEMs__AACPS7: Acyl-[acyl-carrier-protein] synthetase  (n-C12:0) | Acyl carrier protein + ATP(4-) + dodecanoate -> adenosine 5'-monophosphate(2-) + Dodecanoyl-ACP (n-C12:0ACP) + diphosphate(3-) | cytosol | - | HBIDNICO_01079 and HBIDNICO_02677 | -
__Ecoli_panGEMs__AGPAT120: 1-tetradecanoyl-sn-glycerol 3-phosphate O-acyltransferase (n-C12:0) | 1-lauroyl-sn-glycerol 3-phosphate(2-) + Dodecanoyl-ACP (n-C12:0ACP) -> Acyl carrier protein + 1,2-didodecanoyl-sn-glycerol 3-phosphate | cytosol | - | HBIDNICO_02874 | -
__Ecoli_panGEMs__PAPA120: Phosphatidate phosphatase (n-C12:0) | H2O + 1,2-didodecanoyl-sn-glycerol 3-phosphate -> 1,2-dilauroyl-sn-glycerol + phosphate | cytosol | - | HBIDNICO_01250 | -
__Ecoli_panGEMs__DAGK120: Diacylglycerol kinase (n-C12:0) | 1,2-dilauroyl-sn-glycerol + ATP(4-) -> ADP(3-) + hydron + 1,2-didodecanoyl-sn-glycerol 3-phosphate | cytosol | - | HBIDNICO_03944 | -
__Ecoli_panGEMs__DASYN120: CDP-diacylglycerol synthetase (n-C12:0) | CTP(4-) + hydron + 1,2-didodecanoyl-sn-glycerol 3-phosphate -> CDP-1,2-didodecanoylglycerol + diphosphate(3-) | cytosol | - | HBIDNICO_01359 | -
__Ecoli_panGEMs__PGSA120: Phosphatidylglycerol synthase (n-C12:0) | CDP-1,2-didodecanoylglycerol + sn-glycerol 3-phosphate(2-) -> cytidine 5'-monophosphate(2-) + hydron + Phosphatidylglycerophosphate (didodecanoyl, n-C12:0) | cytosol | - | HBIDNICO_01862 | -
__Ecoli_panGEMs__PGPP120: Phosphatidylglycerol phosphate phosphatase (n-C14:0) | H2O + Phosphatidylglycerophosphate (didodecanoyl, n-C12:0) -> Phosphatidylglycerol (didodecanoyl, n-C12:0) + phosphate | cytosol | - | HBIDNICO_00374 or HBIDNICO_01250 | -
__Ecoli_panGEMs__LPLIPAL2ATG120: Lysophospholipase L2 (acyltransferase, 2-acyl-glycerophosphoglycerol, n-C12:0) | 2-Acyl-sn-glycero-3-phosphoglycerol (n-C12:0) + Phosphatidylglycerol (didodecanoyl, n-C12:0) -> Acyl phosphatidylglycerol (n-C12:0) + sn-glycero-3-phosphoglycerol(1-) | cytosol | - | HBIDNICO_03706 | -
__Ecoli_panGEMs__LPLIPAL2ATE120: Lysophospholipase L2 (acyltransferase, 2-acyl-glycerophosphoethanolamine, n-C12:0) | 2-Acyl-sn-glycero-3-phosphoethanolamine (n-C12:0) + Phosphatidylglycerol (didodecanoyl, n-C12:0) -> Acyl phosphatidylglycerol (n-C12:0) + glycerophosphatidylethanolamine | cytosol | - | HBIDNICO_03706 | -
__Ecoli_panGEMs__FADRx: FAD reductase | FAD + hydron + NADH(2-) -> FADH2(2-) + NAD(1-) | cytosol | - | HBIDNICO_03738 | -
__Ecoli_panGEMs__FE3Ri: Fe(III) reduction | FADH2(2-) + 2 iron(3+) -> FAD + 2 iron(2+) + 2 hydron | cytosol | - | HBIDNICO_03738 | -
__Ecoli_panGEMs__SHCHF: Sirohydrochlorin ferrochelatase | iron(2+) + Sirohydrochlorin -> 3 hydron + siroheme(8-) | cytosol | - | HBIDNICO_03213 | -
__Ecoli_panGEMs__FMNRx2: FMN reductase | FMN + hydron + NADPH(4-) -> FMNH2(2-) + NADP(3-) | cytosol | - | HBIDNICO_03738 or HBIDNICO_00929 or (HBIDNICO_02597 and HBIDNICO_02596) | -
__Ecoli_panGEMs__FDMO: FMNH2-dependent monooxygenase | FMNH2(2-) + isethionate + dioxygen -> FMN + (Z)-1,2-ethenediol + H2O + hydron + sulfite | cytosol | - | HBIDNICO_00927 | -
__Ecoli_panGEMs__ACP1_FMN: Acid phosphatase (FMN) | FMN + H2O -> phosphate + riboflavin | cytosol | - | HBIDNICO_03692 or HBIDNICO_00407 or HBIDNICO_00807 | -
__Ecoli_panGEMs__RBFK: Riboflavin kinase | ATP(4-) + riboflavin -> ADP(3-) + FMN + hydron | cytosol | - | HBIDNICO_00026 | -
__Ecoli_panGEMs__FMNRx: FMN reductase | FMN + hydron + NADH(2-) -> FMNH2(2-) + NAD(1-) | cytosol | - | HBIDNICO_00929 or HBIDNICO_03738 | -
__Ecoli_panGEMs__FDMO3: FMNH2-dependent monooxygenase (ethanesulfonate) | ethanesulfonate + FMNH2(2-) + dioxygen -> acetaldehyde + FMN + H2O + hydron + sulfite | cytosol | - | HBIDNICO_00927 | -
__Ecoli_panGEMs__MTHFR2: 5,10-methylenetetrahydrofolate reductase (NADH) | 2 hydron + (6R)-5,10-methylenetetrahydrofolate(2-) + NADH(2-) -> 5-Methyltetrahydrofolate + NAD(1-) | cytosol | - | HBIDNICO_03840 | -
__Ecoli_panGEMs__METS: Methionine synthase | 5-Methyltetrahydrofolate + L-homocysteine zwitterion -> hydron + L-methionine + (6S)-5,6,7,8-tetrahydrofolate(2-) | cytosol | - | HBIDNICO_03918 or HBIDNICO_03710 | -
__Ecoli_panGEMs__KAS15: Beta-ketoacyl-ACP synthase (2) | acetyl-CoA(4-) + hydron + Malonyl-[acyl-carrier protein] -> Acetoacetyl-ACP + CO2 + coenzyme A(4-) | cytosol | - | HBIDNICO_01076 | -
__Ecoli_panGEMs__3OAR40: 3-oxoacyl-[acyl-carrier-protein] reductase (n-C4:0) | Acetoacetyl-ACP + hydron + NADPH(4-) <-> (3R)-3-Hydroxyacyl-[acyl-carrier protein] + NADP(3-) | cytosol | - | HBIDNICO_01078 | -
__Ecoli_panGEMs__3HAD40: 3-hydroxyacyl-[acyl-carrier-protein] dehydratase (n-C4:0) | (3R)-3-Hydroxyacyl-[acyl-carrier protein] -> But-2-enoyl-[acyl-carrier protein] + H2O | cytosol | - | HBIDNICO_00946 or HBIDNICO_00177 | -
__Ecoli_panGEMs__EAR40y: Enoyl-[acyl-carrier-protein] reductase (NADPH) (n-C4:0) | But-2-enoyl-[acyl-carrier protein] + hydron + NADPH(4-) -> Butyryl-ACP (n-C4:0ACP) + NADP(3-) | cytosol | - | HBIDNICO_01261 | -
__Ecoli_panGEMs__3OAS60: 3-oxoacyl-[acyl-carrier-protein] synthase (n-C6:0) | Butyryl-ACP (n-C4:0ACP) + hydron + Malonyl-[acyl-carrier protein] -> 3-Oxohexanoyl-[acyl-carrier protein] + Acyl carrier protein + CO2 | cytosol | - | HBIDNICO_01080 or HBIDNICO_02212 | -
__Ecoli_panGEMs__3OAR60: 3-oxoacyl-[acyl-carrier-protein] reductase (n-C6:0) | 3-Oxohexanoyl-[acyl-carrier protein] + hydron + NADPH(4-) <-> (R)-3-Hydroxyhexanoyl-[acyl-carrier protein] + NADP(3-) | cytosol | - | HBIDNICO_01078 | -
__Ecoli_panGEMs__3HAD60: 3-hydroxyacyl-[acyl-carrier-protein] dehydratase (n-C6:0) | (R)-3-Hydroxyhexanoyl-[acyl-carrier protein] -> H2O + Trans-Hex-2-enoyl-[acyl-carrier protein] | cytosol | - | HBIDNICO_00946 or HBIDNICO_00177 | -
__Ecoli_panGEMs__EAR60y: Enoyl-[acyl-carrier-protein] reductase (NADPH) (n-C6:0) | hydron + NADPH(4-) + Trans-Hex-2-enoyl-[acyl-carrier protein] -> Hexanoyl-ACP (n-C6:0ACP) + NADP(3-) | cytosol | - | HBIDNICO_01261 | -
__Ecoli_panGEMs__3OAS80: 3-oxoacyl-[acyl-carrier-protein] synthase (n-C8:0) | hydron + Hexanoyl-ACP (n-C6:0ACP) + Malonyl-[acyl-carrier protein] -> 3-Oxooctanoyl-[acyl-carrier protein] + Acyl carrier protein + CO2 | cytosol | - | HBIDNICO_02212 or HBIDNICO_01080 | -
__Ecoli_panGEMs__3OAR80: 3-oxoacyl-[acyl-carrier-protein] reductase (n-C8:0) | 3-Oxooctanoyl-[acyl-carrier protein] + hydron + NADPH(4-) <-> (R)-3-Hydroxyoctanoyl-[acyl-carrier protein] + NADP(3-) | cytosol | - | HBIDNICO_01078 | -
__Ecoli_panGEMs__3HAD80: 3-hydroxyacyl-[acyl-carrier-protein] dehydratase (n-C8:0) | (R)-3-Hydroxyoctanoyl-[acyl-carrier protein] -> H2O + Trans-Oct-2-enoyl-[acyl-carrier protein] | cytosol | - | HBIDNICO_00946 or HBIDNICO_00177 | -
__Ecoli_panGEMs__EAR80y: Enoyl-[acyl-carrier-protein] reductase (NADPH) (n-C8:0) | hydron + NADPH(4-) + Trans-Oct-2-enoyl-[acyl-carrier protein] -> NADP(3-) + Octanoyl-ACP (n-C8:0ACP) | cytosol | - | HBIDNICO_01261 | -
__Ecoli_panGEMs__FA80ACPHi: Fatty-acyl-ACP hydrolase | H2O + Octanoyl-ACP (n-C8:0ACP) -> Acyl carrier protein + hydron + octanoate | cytosol | - | HBIDNICO_00360 | -
__Ecoli_panGEMs__DASYN161: CDP-diacylglycerol synthetase (n-C16:1) | CTP(4-) + hydron + 1,2-dihexadec-9-enoyl-sn-glycerol 3-phosphate -> CDP-1,2-dihexadec-9-enoylglycerol + diphosphate(3-) | cytosol | - | HBIDNICO_00172 | -
__Ecoli_panGEMs__CDAPPA161: CDP-Diacylglycerol pyrophostatase (n-C16:1) | CDP-1,2-dihexadec-9-enoylglycerol + H2O -> cytidine 5'-monophosphate(2-) + 2 hydron + 1,2-dihexadec-9-enoyl-sn-glycerol 3-phosphate | cytosol | - | HBIDNICO_03816 | -
__Ecoli_panGEMs__PAPA161: Phosphatidate phosphatase (n-C16:1) | H2O + 1,2-dihexadec-9-enoyl-sn-glycerol 3-phosphate -> 1,2-di-palmitoleoyl-2-sn-glycerol + phosphate | cytosol | - | HBIDNICO_01250 | -
__Ecoli_panGEMs__DAGK161: Diacylglycerol kinase (n-C16:1) | 1,2-di-palmitoleoyl-2-sn-glycerol + ATP(4-) -> ADP(3-) + hydron + 1,2-dihexadec-9-enoyl-sn-glycerol 3-phosphate | cytosol | - | HBIDNICO_03944 | -
__Ecoli_panGEMs__RNDR1b: Ribonucleoside-diphosphate reductase (ADP) (glutaredoxin) | ADP(3-) + Glutaredoxin (reduced) -> dADP(3-) + Glutaredoxin (oxidized) + H2O | cytosol | - | (HBIDNICO_02512 and HBIDNICO_02513 and HBIDNICO_01050) or (HBIDNICO_02512 and HBIDNICO_02513 and HBIDNICO_03471) or (HBIDNICO_00841 and HBIDNICO_02512 and HBIDNICO_02513) or (HBIDNICO_02512 and HBIDNICO_02513 and HBIDNICO_01601) | -
__Ecoli_panGEMs__GRXR: Glutaredoxin reductase | Glutaredoxin (oxidized) + 2 glutathionate(1-) -> Glutaredoxin (reduced) + glutathione disulfide(2-) | cytosol | - | HBIDNICO_01050 or HBIDNICO_03471 or HBIDNICO_01601 or HBIDNICO_00841 | -
__Ecoli_panGEMs__RNDR3b: Ribonucleoside-diphosphate reductase (CDP) (glutaredoxin) | CDP(3-) + Glutaredoxin (reduced) -> dCDP(3-) + Glutaredoxin (oxidized) + H2O | cytosol | - | (HBIDNICO_00841 and HBIDNICO_02512 and HBIDNICO_02513) or (HBIDNICO_02512 and HBIDNICO_02513 and HBIDNICO_03471) or (HBIDNICO_02512 and HBIDNICO_02513 and HBIDNICO_01050) or (HBIDNICO_02512 and HBIDNICO_02513 and HBIDNICO_01601) | -
__Ecoli_panGEMs__RNDR4b: Ribonucleoside-diphosphate reductase (UDP) (glutaredoxin) | Glutaredoxin (reduced) + UDP(3-) -> dUDP(3-) + Glutaredoxin (oxidized) + H2O | cytosol | - | (HBIDNICO_00841 and HBIDNICO_02512 and HBIDNICO_02513) or (HBIDNICO_02512 and HBIDNICO_02513 and HBIDNICO_03471) or (HBIDNICO_02512 and HBIDNICO_02513 and HBIDNICO_01601) or (HBIDNICO_02512 and HBIDNICO_02513 and HBIDNICO_01050) | -
__Ecoli_panGEMs__PAPSR2: Phosphoadenylyl-sulfate reductase (glutaredoxin) | Glutaredoxin (reduced) + 3'-phosphonato-5'-adenylyl sulfate(4-) -> Glutaredoxin (oxidized) + 2 hydron + adenosine 3',5'-bismonophosphate(4-) + sulfite | cytosol | - | (HBIDNICO_03471 and HBIDNICO_02595) or (HBIDNICO_00841 and HBIDNICO_02595) or (HBIDNICO_01050 and HBIDNICO_02595) or (HBIDNICO_01601 and HBIDNICO_02595) | -
__Ecoli_panGEMs__DASYN181: CDP-diacylglycerol synthetase (n-C18:1) | CTP(4-) + hydron + 1,2-dioctadec-11-enoyl-sn-glycerol 3-phosphate -> CDP-1,2-dioctadec-11-enoylglycerol + diphosphate(3-) | cytosol | - | HBIDNICO_00172 | -
__Ecoli_panGEMs__CDAPPA181: CDP-Diacylglycerol pyrophostatase (n-C18:1) | CDP-1,2-dioctadec-11-enoylglycerol + H2O -> cytidine 5'-monophosphate(2-) + 2 hydron + 1,2-dioctadec-11-enoyl-sn-glycerol 3-phosphate | cytosol | - | HBIDNICO_03816 | -
__Ecoli_panGEMs__PAPA181: Phosphatidate phosphatase (n-C18:1) | H2O + 1,2-dioctadec-11-enoyl-sn-glycerol 3-phosphate -> 1,2-di-[(11Z)-octadecenoyl]glycerol + phosphate | cytosol | - | HBIDNICO_01250 | -
__Ecoli_panGEMs__DAGK181: Diacylglycerol kinase (n-C18:1) | 1,2-di-[(11Z)-octadecenoyl]glycerol + ATP(4-) -> ADP(3-) + hydron + 1,2-dioctadec-11-enoyl-sn-glycerol 3-phosphate | cytosol | - | HBIDNICO_03944 | -
__Ecoli_panGEMs__EAR141x: Enoyl-[acyl-carrier-protein] reductase (NADH) (n-C14:1) | hydron + NADH(2-) + Trans-3-cis-7-myristoleoyl-[acyl-carrier protein] -> NAD(1-) + Cis-tetradec-7-enoyl-[acyl-carrier protein] (n-C14:1) | cytosol | - | HBIDNICO_01261 | -
__Ecoli_panGEMs__FA141ACPHi: Fatty-acyl-ACP hydrolase | H2O + Cis-tetradec-7-enoyl-[acyl-carrier protein] (n-C14:1) -> Acyl carrier protein + hydron + myristoleate | cytosol | - | HBIDNICO_00360 | -
__Ecoli_panGEMs__EAR181y: Enoyl-[acyl-carrier-protein] reductase (NADPH) (n-C18:1) | hydron + NADPH(4-) + Trans-3-cis-11-vacceoyl-[acyl-carrier protein] -> NADP(3-) + Cis-octadec-11-enoyl-[acyl-carrier protein] (n-C18:1) | cytosol | - | HBIDNICO_01261 | -
__Ecoli_panGEMs__3OAR140: 3-oxoacyl-[acyl-carrier-protein] reductase (n-C14:0) | 3-Oxotetradecanoyl-[acyl-carrier protein] + hydron + NADPH(4-) <-> (R)-3-Hydroxytetradecanoyl-[acyl-carrier protein] + NADP(3-) | cytosol | - | HBIDNICO_01078 | -
__Ecoli_panGEMs__U23GAAT: UDP-3-O-(3-hydroxymyristoyl)glucosamine acyltransferase | (R)-3-Hydroxytetradecanoyl-[acyl-carrier protein] + UDP-3-O-[(3R)-3-hydroxytetradecanoyl]-alpha-D-glucosamine(1-) -> Acyl carrier protein + hydron + UDP-2,3-bis(3-hydroxytetradecanoyl)glucosamine | cytosol | - | HBIDNICO_00176 | -
__Ecoli_panGEMs__USHD: UDP-sugar hydrolase | H2O + UDP-2,3-bis(3-hydroxytetradecanoyl)glucosamine -> 2 hydron + lipid X(2-) + uridine 5'-monophosphate(2-) | cytosol | - | HBIDNICO_00482 | -
__Ecoli_panGEMs__DASYN140: CDP-diacylglycerol synthetase (n-C14:0) | CTP(4-) + hydron + 1,2-dimyrsitoylphosphatidate(2-) -> CDP-1,2-ditetradecanoylglycerol + diphosphate(3-) | cytosol | - | HBIDNICO_00172 | -
__Ecoli_panGEMs__PSSA140: Phosphatidylserine syntase (n-C14:0) | CDP-1,2-ditetradecanoylglycerol + L-serine -> cytidine 5'-monophosphate(2-) + hydron + Phosphatidylserine (ditetradecanoyl, n-C14:0) | cytosol | - | HBIDNICO_02455 | -
__Ecoli_panGEMs__PSD140: Phosphatidylserine decarboxylase (n-C14:0) | hydron + Phosphatidylserine (ditetradecanoyl, n-C14:0) -> CO2 + Phosphatidylethanolamine (ditetradecanoyl, n-C14:0) | cytosol | - | HBIDNICO_04068 | -
__Ecoli_panGEMs__DASYN180: CDP-diacylglycerol synthetase (n-C18:0) | CTP(4-) + hydron + 1,2-dioctadecanoyl-sn-glycerol 3-phosphate -> CDP-1,2-dioctadecanoylglycerol + diphosphate(3-) | cytosol | - | HBIDNICO_00172 | -
__Ecoli_panGEMs__PGSA180: Phosphatidylglycerol synthase (n-C18:0) | CDP-1,2-dioctadecanoylglycerol + sn-glycerol 3-phosphate(2-) -> cytidine 5'-monophosphate(2-) + hydron + Phosphatidylglycerophosphate (dioctadecanoyl, n-C18:0) | cytosol | - | HBIDNICO_01862 | -
__Ecoli_panGEMs__PGPP180: Phosphatidylglycerol phosphate phosphatase (n-C18:0) | H2O + Phosphatidylglycerophosphate (dioctadecanoyl, n-C18:0) -> Phosphatidylglycerol (dioctadecanoyl, n-C18:0) + phosphate | cytosol | - | HBIDNICO_00374 or HBIDNICO_01250 | -
__Ecoli_panGEMs__LPLIPAL2ATG180: Lysophospholipase L2 (acyltransferase, 2-acyl-glycerophosphoglycerol, n-C18:0) | 2-Acyl-sn-glycero-3-phosphoglycerol (n-C18:0) + Phosphatidylglycerol (dioctadecanoyl, n-C18:0) -> Acyl phosphatidylglycerol (n-C18:0) + sn-glycero-3-phosphoglycerol(1-) | cytosol | - | HBIDNICO_03706 | -
__Ecoli_panGEMs__LPLIPAL2ATE180: Lysophospholipase L2 (acyltransferase, 2-acyl-glycerophosphoethanolamine, n-C18:0) | 2-octadecanoyl-sn-glycero-3-phosphoethanolamine + Phosphatidylglycerol (dioctadecanoyl, n-C18:0) -> Acyl phosphatidylglycerol (n-C18:0) + glycerophosphatidylethanolamine | cytosol | - | HBIDNICO_03706 | -
__Ecoli_panGEMs__DASYN141: CDP-diacylglycerol synthetase (n-C14:1) | CTP(4-) + hydron + 1,2-ditetradec-7-enoyl-sn-glycerol 3-phosphate -> CDP-1,2-ditetradec-7-enoylglycerol + diphosphate(3-) | cytosol | - | HBIDNICO_00172 | -
__Ecoli_panGEMs__CDAPPA141: CDP-Diacylglycerol pyrophostatase (n-C14:1) | CDP-1,2-ditetradec-7-enoylglycerol + H2O -> cytidine 5'-monophosphate(2-) + 2 hydron + 1,2-ditetradec-7-enoyl-sn-glycerol 3-phosphate | cytosol | - | HBIDNICO_03816 | -
__Ecoli_panGEMs__PAPA141: Phosphatidate phosphatase (n-C14:1) | H2O + 1,2-ditetradec-7-enoyl-sn-glycerol 3-phosphate -> 1,2-di-(7Z-tetradecenoyl)-sn-glycerol + phosphate | cytosol | - | HBIDNICO_01250 | -
__Ecoli_panGEMs__DAGK141: Diacylglycerol kinase (n-C14:1) | 1,2-di-(7Z-tetradecenoyl)-sn-glycerol + ATP(4-) -> ADP(3-) + hydron + 1,2-ditetradec-7-enoyl-sn-glycerol 3-phosphate | cytosol | - | HBIDNICO_03944 | -
__Ecoli_panGEMs__EAR180x: Enoyl-[acyl-carrier-protein] reductase (NADH) (n-C18:0) | hydron + NADH(2-) + Trans-octadec-2-enoyl-[acyl-carrier protein] -> NAD(1-) + Octadecanoyl-ACP (n-C18:0ACP) | cytosol | - | HBIDNICO_01261 | -
__Ecoli_panGEMs__ACPPAT180: Acyl-(acyl carrier protein):phosphate acyltransferase (C18:0) | hydron + Octadecanoyl-ACP (n-C18:0ACP) + phosphate -> Acyl carrier protein + Octadecanoyl-phosphate (n-C18:0) | cytosol | - | HBIDNICO_01079 and HBIDNICO_01075 | -